Purine catabolism in Helicobacter pylori HP260Bi
Subsystem of AGORA2 Helicobacter pylori HP260Bi, a genome-scale metabolic model of Helicobacter pylori HP260Bi, version 2.01. It holds 10 reactions and 8 genes.
Reactions are grouped by the subsystem they have in other AGORA2 strains.

1. 5-Hydroxyisourate amidohydrolase
   5-Hydroxyisourate + H2O <=> 5-Hydroxy-2-oxo-4-ureido-2,5-dihydro-1H-imidazole-5-carboxylate + H+  (cytoplasm)
   Genes: WP_001953241.1 or HMPREF1452_RS05220 or HMPREF1452_RS07805

2. Purine nucleoside:orthophosphate ribosyltransferase
   Nebularine + phosphate <=> Purine + alpha-D-Ribose 1-phosphate  (cytoplasm)
   Genes: WP_000922971.1 or WP_001953370.1

3. Purine-Nucleoside Phosphorylase (Guanosine), EC 2.4.2.1, 2.4.2.15
   Guanosine + phosphate <=> Guanine + alpha-D-Ribose 1-phosphate  (cytoplasm)
   Genes: HMPREF1452_RS10070 or WP_000922971.1 or WP_001953370.1

4. Purine-Nucleoside Phosphorylase (Deoxyguanosine), EC 2.4.2.1, 2.4.2.4
   Deoxyguanosine + phosphate <=> 2-Deoxy-D-ribose 1-phosphate + Guanine  (cytoplasm)
   Genes: HMPREF1452_RS10070 or WP_001953370.1 or WP_000922971.1

5. Purine-Nucleoside Phosphorylase (Deoxyadenosine), EC 2.4.2.1
   2-deoxyadenosine + phosphate <=> 2-Deoxy-D-ribose 1-phosphate + Adenine  (cytoplasm)
   Genes: HMPREF1452_RS10070 or WP_001953370.1 or WP_000922971.1

6. Purine-Nucleoside Phosphorylase (Deoxyinosine), EC 2.4.2.1, 2.4.2.4
   Deoxyinosine + phosphate <=> 2-Deoxy-D-ribose 1-phosphate + Hypoxanthine  (cytoplasm)
   Genes: HMPREF1452_RS10070 or WP_000922971.1 or WP_001953370.1

7. Purine-Nucleoside Phosphorylase (Inosine), EC 2.4.2.1, 2.4.2.15
   Inosine + phosphate <=> Hypoxanthine + alpha-D-Ribose 1-phosphate  (cytoplasm)
   Genes: HMPREF1452_RS10070 or WP_000922971.1 or WP_001953370.1

8. 5-Ureido-4-imidazole carboxylate hydrolase
   5-Ureido-4-imidazole carboxylate + H2O + 2 H+ <=> 4-Amino-5-imidazolecarboxylic acid + CO2 + Ammonium  (cytoplasm)
   Genes: HMPREF1452_RS04650

9. Ureidoglycine aminohydrolase, EC 3.5.3.26
   H2O + Ureidoglycine <=> Ammonium + (-)-Ureidoglycolate  (cytoplasm)
   Genes: HMPREF1452_RS04650

10. Xanthine phosphoribosyltransferase, reversible, EC 2.4.2.22, 2.4.2.8
   Diphosphate + Xanthosine 5-phosphate <=> 5-Phospho-alpha-D-ribose 1-diphosphate + Xanthine  (cytoplasm)
   Genes: HMPREF1452_RS08160